SRR9275390.asm1 (Gibbons-Lab/2021_microbiome_course_data): Alanine and Aspartate Metabolism
Organism: an organism or community that the file does not name
7 reactions and 12 genes.
The model file names no subsystems; reactions are grouped by the subsystem or pathway that their identifiers have in BiGG, VMH, KEGG or MetaCyc, so a group may be only a fragment of its pathway.

- L-Alanine <-> D-Alanine in the cytosol. Alanine racemase (EC 5.1.1.1), encoded by k141_17_41 or k141_39_69.
- 2-Oxoglutarate + L-Alanine <-> L-Glutamate + Pyruvate in the cytosol. L-alanine transaminase (EC 2.6.1.2), encoded by k141_18_3 or k141_29_10 or k141_33_28 or k141_6_5.
- 2-Oxoglutarate + L-Aspartate <-> L-Glutamate + Oxaloacetate in the cytosol. Aspartate transaminase (EC 2.6.1.1), encoded by k141_10_33 or k141_16_21 or k141_29_10 or k141_33_28 or k141_6_5.
- L-Asparagine + H2O -> L-Aspartate + Ammonium in the cytosol. L-asparaginase (EC 3.5.1.1, 3.5.1.38, 3.5.5.4), encoded by k141_36_35 or k141_39_77.
- L-Aspartate + ATP + L-Glutamine + H2O -> AMP + L-Asparagine + L-Glutamate + H+ + Diphosphate in the cytosol. Asparagine synthase (glutamine-hydrolysing) (EC 6.3.5.4), encoded by k141_36_35.
- L-Aspartate + H2O + O2 -> Hydrogen peroxide + Ammonium + Oxaloacetate in the cytosol. L-aspartate oxidase (EC 1.4.3.16, 1.4.3.2), encoded by k141_32_73.
- L-Aspartate -> Fumarate + Ammonium in the cytosol. L-aspartase (EC 4.3.1.1), encoded by k141_17_103.

Genes: k141_17_41, k141_39_69, k141_18_3, k141_29_10, k141_33_28, k141_6_5, k141_36_35, k141_39_77, k141_32_73, k141_17_103, k141_10_33, k141_16_21